Lactobacillus paracasei subsp. paracasei Lpp120 (Tjmoutinho/Lactobacillus): Reactions with no subsystem (part 1 of 2)
Organism: Lacticaseibacillus paracasei subsp. paracasei Lpp120
288 reactions and 207 genes.

- H2O + N-Acyl-L-aspartate ⇌ L-Aspartate + Carboxylic acid in the cytosol. N-Acyl-L-aspartate amidohydrolase (EC 3.5.1.15), encoded by 1256223_._3_._peg_._1164.
- H2O + gly-asp-L ⇌ Glycine + L-Aspartate in the cytosol. aminopeptidase (EC 3.4.13.18), encoded by 1256223_._3_._peg_._2200 or (1256223_._3_._peg_._865 or 1256223_._3_._peg_._866).
- H2O + Gly-Phe ⇌ Glycine + L-Phenylalanine in the cytosol. Gly-Phe aminopeptidase (EC 3.4.11.2), encoded by 1256223_._3_._peg_._2200 or (1256223_._3_._peg_._865 or 1256223_._3_._peg_._866).
- H2O + L-alanylglycine ⇌ Glycine + L-Alanine in the cytosol. aminopeptidase (EC 3.4.13.18), encoded by 1256223_._3_._peg_._2200 or (1256223_._3_._peg_._865 or 1256223_._3_._peg_._866).
- H2O + Gly-Tyr ⇌ Glycine + L-Tyrosine in the cytosol. Gly-Try aminopeptidase (EC 3.4.11.2), encoded by 1256223_._3_._peg_._2200 or (1256223_._3_._peg_._865 or 1256223_._3_._peg_._866).
- H2O + Gly-Gln ⇌ Glycine + L-Glutamine in the cytosol. aminopeptidase (EC 3.4.13.18), encoded by 1256223_._3_._peg_._2200 or (1256223_._3_._peg_._865 or 1256223_._3_._peg_._866).
- H2O + Gly-Cys ⇌ Glycine + L-Cysteine in the cytosol. Gly-Cys aminopeptidase (EC 3.4.11.2), encoded by 1256223_._3_._peg_._2200 or (1256223_._3_._peg_._865 or 1256223_._3_._peg_._866).
- H2O + gly-glu-L ⇌ L-Glutamate + Glycine in the cytosol. methionyl aminopeptidase, encoded by 1256223_._3_._peg_._2200 or (1256223_._3_._peg_._865 or 1256223_._3_._peg_._866).
- ATP + L-Glutamate + 10-Formyltetrahydrofolate → ADP + Phosphate + H+ + 10-Formyl-THF-L-glutamate in the cytosol. 10-Formyltetrahydrofolate:L-glutamate ligase (ADP-forming) (EC 6.3.2.12, 6.3.2.17), encoded by 1256223_._3_._peg_._2023 and 1256223_._3_._peg_._2023.
- H2O + ala-L-glu-L ⇌ L-Glutamate + L-Alanine in the cytosol. methionyl aminopeptidase, encoded by 1256223_._3_._peg_._2200 or (1256223_._3_._peg_._865 or 1256223_._3_._peg_._866).
- 2-Oxoglutarate + 4-Hydroxy-L-glutamate ⇌ L-Glutamate + 4-Hydroxy-2-oxoglutarate in the cytosol. 4-Hydroxy-L-glutamate:2-oxoglutarate aminotransferase (EC 2.6.1.23), encoded by 1256223_._3_._peg_._369.
- ATP + L-Glutamate + H+ ⇌ ADP + L-Glutamyl 1-phosphate in the cytosol. ATP:L-glutamate 1-phosphotransferase (EC 2.7.2.13), encoded by 1256223_._3_._peg_._975.
- 41.2914 ATP + 0.00793966 NAD + 0.00793966 NADP + 0.00793966 CoA + 0.00793966 FAD + 0.00793966 Pyridoxal phosphate + 0.00793966 S-Adenosyl-L-methionine + 0.261005 L-Glutamate + 0.00793966 Heme + 0.00793966 Mn2+ + 0.409331 Glycine + 0.00793966 Zn2+ + 0.267561 L-Alanine + 0.0424026 GTP + 0.323695 L-Lysine + 0.148326 L-Aspartate + 0.00793966 GSH + 0.00793966 Sulfate + 0.193398 L-Arginine + 0.0261242 CTP + 0.261005 L-Glutamine + 0.216753 L-Serine + 0.00793966 TPP + 0.00793966 Cu2+ + 0.113498 L-Methionine + 0.0282247 UTP + 0.00793966 Ca2+ + 0.0544956 L-Tryptophan + 0.176189 L-Phenylalanine + 41.257 H+ + 0.11104 L-Tyrosine + 0.056954 L-Cysteine + 0.00793966 Tetrahydrofolate + 0.00793966 Cl- + 0.34746 L-Leucine + 0.0144047 dATP + 0.00793966 Putrescine + 0.0819482 L-Histidine + 0.161028 L-Proline + 0.148326 L-Asparagine + 0.00793966 Co2+ + 0.307716 L-Valine + 0.186842 L-Threonine + 0.00793966 Calomide + 0.00793966 10-Formyltetrahydrofolate + 0.00793966 K+ + 0.00793966 Riboflavin + 0.0124697 dGTP + 0.00793966 Mg + 0.00793966 Spermidine + 0.270429 L-Isoleucine + 0.00793966 5-Methyltetrahydrofolate + 0.0124697 dCTP + 0.0144047 TTP + 0.00793966 Siroheme + 0.00180606 Bactoprenyl diphosphate + 0.00793966 Fe2+ + 0.00793966 fe3 + 0.00180606 tcam + 0.00793966 ACP + 0.00793966 2-Demethylmenaquinone 8 + 0.00793966 Menaquinone 8 + 0.00858713 phosphatidylethanolamine dioctadecanoyl + 0.00858713 Phosphatidylglycerol dioctadecanoyl + 0.00793966 Ubiquinone-8 + 0.00180606 Peptidoglycan polymer (n subunits) + 0.00180606 glycerol teichoic acid (n=45), linked, unsubstituted + 0.00180606 glycerol teichoic acid (n=45), linked, D-ala substituted + 0.00180606 glycerol teichoic acid (n=45), linked, glucose substituted + 0.00858713 Diisoheptadecanoylphosphatidylethanolamine + 0.00858713 Dianteisoheptadecanoylphosphatidylethanolamine + 0.00858713 Diisoheptadecanoylphosphatidylglycerol + 0.00858713 Dianteisoheptadecanoylphosphatidylglycerol + 0.00180606 Stearoyllipoteichoic acid (n=24), linked, unsubstituted + 0.00180606 Isoheptadecanoyllipoteichoic acid (n=24), linked, unsubstituted + 0.00180606 Anteisoheptadecanoyllipoteichoic acid (n=24), linked, unsubstituted + 0.00180606 Stearoyllipoteichoic acid (n=24), linked, glucose substituted + 0.00180606 Isoheptadecanoyllipoteichoic acid (n=24), linked, glucose substituted + 0.00180606 Anteisoheptadecanoyllipoteichoic acid (n=24), linked, glucose substituted + 0.00180606 Stearoyllipoteichoic acid (n=24), linked, N-acetyl-D-glucosamine + 0.00180606 Isoheptadecanoyllipoteichoic acid (n=24), linked, N-acetyl-D-glucosamine + 0.00180606 Anteisoheptadecanoyllipoteichoic acid (n=24), linked, N-acetyl-D-glucosamine + 0.00180606 Stearoyllipoteichoic acid (n=24), linked, D-alanine substituted + 0.00180606 Isoheptadecanoyllipoteichoic acid (n=24), linked, D-alanine substituted + 0.00180606 Anteisoheptadecanoyllipoteichoic acid (n=24), linked, D-alanine substituted + 0.00858713 Stearoylcardiolipin (B. subtilis) + 0.00858713 Isoheptadecanoylcardiolipin (B. subtilis) + 0.00858713 Anteisoheptadecanoylcardiolipin (B. subtilis) + Protein biosynthesis + DNA replication + RNA transcription → 45.354 H2O + 41.257 ADP + 41.2491 Phosphate + 0.184895 PPi + 0.00793966 Dimethylbenzimidazole + 0.00793966 Cobinamide + Biomass + 0.00793966 apo-ACP + 0.00722423 Peptidoglycan polymer (n-1 subunits) in the cytosol. GramPositiveBiomass auto biomass, no gene assigned.
- Undecaprenyl-diphospho-N-acetylmuramoyl--N-acetylglucosamine-L-ala-D-glu-meso-2-6-diaminopimeloyl-D-ala-D-ala + Peptidoglycan polymer (n-1 subunits) ⇌ Bactoprenyl diphosphate + Peptidoglycan polymer (n subunits) in the cytosol. Peptidoglycan subunit synthesis, encoded by 1256223_._3_._peg_._374 or 1256223_._3_._peg_._522.
- Prenol-45n teichoic acid + Peptidoglycan polymer (n-1 subunits) → H+ + Undecaprenylphosphate + glycerol teichoic acid (n=45), linked, unsubstituted in the cytosol. Teichoic acid (unsubstituted) export (EC 3.6.3.40), no gene assigned.
- Prenol-45n teichoic acid-alanine substituted + Peptidoglycan polymer (n-1 subunits) → H+ + Undecaprenylphosphate + glycerol teichoic acid (n=45), linked, D-ala substituted in the cytosol. Teichoic acid (D-alanine substituted) export (EC 3.6.3.40), no gene assigned.
- Prenol-45n teichoic acid-glucose substituted + Peptidoglycan polymer (n-1 subunits) → H+ + Undecaprenylphosphate + glycerol teichoic acid (n=45), linked, glucose substituted in the cytosol. Teichoic acid (glucose substituted) export (EC 3.6.3.40), no gene assigned.
- H2O + ala-L-Thr-L ⇌ L-Alanine + L-Threonine in the cytosol. methionyl aminopeptidase, encoded by 1256223_._3_._peg_._2200 or (1256223_._3_._peg_._865 or 1256223_._3_._peg_._866).
- H2O + Ala-Gln ⇌ L-Alanine + L-Glutamine in the cytosol. aminopeptidase (EC 3.4.13.18), encoded by 1256223_._3_._peg_._2200 or (1256223_._3_._peg_._865 or 1256223_._3_._peg_._866).
- H2O + ala-L-asp-L ⇌ L-Alanine + L-Aspartate in the cytosol. aminopeptidase (EC 3.4.13.18), encoded by 1256223_._3_._peg_._2200 or (1256223_._3_._peg_._865 or 1256223_._3_._peg_._866).
- H2O + Ala-His ⇌ L-Alanine + L-Histidine in the cytosol. aminopeptidase (EC 3.4.13.18), encoded by 1256223_._3_._peg_._2200 or (1256223_._3_._peg_._865 or 1256223_._3_._peg_._866).
- H2O + H+ + met-L-ala-L ⇌ L-Alanine + L-Methionine in the cytosol. methionyl aminopeptidase, encoded by 1256223_._3_._peg_._2200 or (1256223_._3_._peg_._865 or 1256223_._3_._peg_._866).
- H2O + Gly-Met ⇌ Glycine + L-Methionine in the cytosol. aminopeptidase (EC 3.4.13.18), encoded by 1256223_._3_._peg_._2200 or (1256223_._3_._peg_._865 or 1256223_._3_._peg_._866).
- H2O + Gly-Leu ⇌ Glycine + L-Leucine in the cytosol. Gly-Leu aminopeptidase (EC 3.4.11.2), encoded by 1256223_._3_._peg_._2200 or (1256223_._3_._peg_._865 or 1256223_._3_._peg_._866).
- H2O + Glycodeoxycholate ⇌ Glycine + Deoxycholate in the cytosol. Glycodeoxycholate amidohydrolase (EC 3.5.1.24), encoded by 1256223_._3_._peg_._2387.
- H2O + gly-asn-L ⇌ Glycine + L-Asparagine in the cytosol. methionyl aminopeptidase, encoded by 1256223_._3_._peg_._2200 or (1256223_._3_._peg_._865 or 1256223_._3_._peg_._866).
- H2O + Taurodeoxycholate ⇌ Taurine + Deoxycholate in the cytosol. Taurodeoxycholate amidohydrolase (EC 3.5.1.24), encoded by 1256223_._3_._peg_._2387.
- H2O + H+ + N(alpha)-Benzyloxycarbonyl-L-leucine ⇌ CO2 + L-Leucine + Phenylcarbinol in the cytosol. N(alpha)-Benzyloxycarbonyl-L-leucine urethanehydrolase (EC 3.5.1.64), encoded by 1256223_._3_._peg_._1770.
- H2O + 2 NAD + L-Histidinol ⇌ 2 NADH + 3 H+ + L-Histidine in the cytosol. L-Histidinol:NAD+ oxidoreductase (EC 1.1.1.23), encoded by 1256223_._3_._peg_._427.
- ATP + L-Tyrosine + L-Cysteine + 1-deoxy-D-xylulose5-phosphate → H2O + CO2 + PPi + AMP + L-Alanine + 2 H+ + 4-Methyl-5--2-phosphoethyl-thiazole + 4-Hydroxy-benzylalcohol in the cytosol. thiazole phosphate synthesis, encoded by 1256223_._3_._peg_._2062.
- H2O + O-Acylcarnitine ⇌ Carboxylic acid + H+ + Carnitine in the cytosol. O-Acylcarnitine acylhydrolase (EC 3.1.1.28), encoded by 1256223_._3_._peg_._1038.
- H2O + Acyl-CoA ⇌ CoA + Carboxylic acid + 2 H+ in the cytosol. Acyl-CoA hydrolase (EC 3.1.2.18, 3.1.2.19, 3.1.2.20), encoded by 1256223_._3_._peg_._2729 or 1256223_._3_._peg_._2730.
- 24 UDP-glucose + Palmitoyllipoteichoic acid (n=24), linked, unsubstituted ⇌ 24 UDP + Palmitoyllipoteichoic acid (n=24), linked, glucose substituted in the cytosol. palmitoyl-lipoteichoic acid synthesis (n=24), linked, glucose substituted (EC 2.4.1.52), encoded by 1256223_._3_._peg_._1053 or 1256223_._3_._peg_._1054.
- ATP + CoA + fa6 → PPi + AMP + fa6coa in the cytosol. FACOAL160(ISO) (EC 6.2.1.3), encoded by 1256223_._3_._peg_._11.
- CoA + 2 H+ + 14-methyl-pentadecanoyl-ACP ⇌ fa6coa + ACP in the cytosol. 14-methyl-pentadecanoyl-ACP:[acyl-carrier-protein] transferase (EC 2.3.1.0), encoded by 1256223_._3_._peg_._2594.
- CoA + Myristoyl-ACP ⇌ Myristoyl-CoA + ACP in the cytosol. [Acyl-carrier-protein] acetyltransferase, encoded by 1256223_._3_._peg_._2594.
- CoA + H+ + Octodecanoyl-ACP ⇌ strcoa + ACP in the cytosol. stearyl-ACP:[acyl-carrier-protein] transferase (EC 2.3.1.3), encoded by 1256223_._3_._peg_._2594.
- CoA + 2 H+ + 13-methyl-tetra-decanoyl-ACP ⇌ fa3coa + ACP in the cytosol. 13-methyl-tetra-decanoyl-ACP:[acyl-carrier-protein] transferase (EC 2.3.1.0), encoded by 1256223_._3_._peg_._2594.
- 2-Methylbutyryl-CoA + ACP ⇌ CoA + H+ + 2-methylbutyryl-ACP in the cytosol. 2-methylbutanoyl-CoA:[acyl-carrier-protein] transferase (EC 2.3.1.0), encoded by 1256223_._3_._peg_._2594.
- Malonyl-acyl-carrierprotein- + 2-methylbutyryl-ACP → CO2 + ACP + 4-methyl-3-oxo-hexanoyl-ACP in the cytosol. 4-methyl-3-oxo-hexanoyl-ACP:malonyl-[acyl-carrier-protein] C-acyltransferase (decarboxylating) (EC 2.3.1.0), encoded by 1256223_._3_._peg_._2592 and 1256223_._3_._peg_._2597.
- Isobutyryl-CoA + ACP ⇌ CoA + H+ + isobutyryl-ACP in the cytosol. 2-methylpropionyl-CoA:[acyl-carrier-protein] transferase (EC 2.3.1.0), encoded by 1256223_._3_._peg_._2594.
- Malonyl-acyl-carrierprotein- + isobutyryl-ACP → CO2 + ACP + 4-methyl-3-oxo-pentanoyl-ACP in the cytosol. 2-methylpropionyl-ACP:malonyl-[acyl-carrier-protein] C-acyltransferase (decarboxylating) (EC 2.3.1.0), encoded by 1256223_._3_._peg_._2592 and 1256223_._3_._peg_._2597.
- CoA + 2 H+ + 14-methyl-hexa-decanoyl-ACP ⇌ fa12coa + ACP in the cytosol. 14-methyl-hexa-decanoyl-ACP:[acyl-carrier-protein] transferase (EC 2.3.1.0), encoded by 1256223_._3_._peg_._2594.
- fa12coa + 1-anteisoheptadecanoyl-sn-glycerol 3-phosphate → CoA + H+ + 1,2-dianteisoheptadecanoyl-sn-glycerol 3-phosphate in the cytosol. anteisoheptadecanoyl-1-acylglycerol-3-phosphate O-acyltransferase (EC 2.3.1.51), no gene assigned.
- ATP + 1,2-Dianteisoheptadecanoyl-sn-glycerol ⇌ ADP + 1,2-dianteisoheptadecanoyl-sn-glycerol 3-phosphate in the cytosol. anteisoheptadecanoyl-Diacylglycerol kinase (EC 2.7.1.107), encoded by 1256223_._3_._peg_._1112.
- CTP + 1,2-dianteisoheptadecanoyl-sn-glycerol 3-phosphate ⇌ PPi + H+ + CDP-1,2-dianteisoheptadecanoylglycerol in the cytosol. anteisoheptadecanoyl-phosphatidate cytidylyltransferase (EC 2.7.7.41), encoded by 1256223_._3_._peg_._1742.
- Glycerol-3-phosphate + CDP-1,2-dianteisoheptadecanoylglycerol ⇌ CMP + Dianteisoheptadecanoylphosphatidylglycerophosphate in the cytosol. anteisoheptadecanoyl-CDPdiacylglycerol:sn-glycerol-3-phosphate 3-phosphatidyltransferase (EC 2.7.8.5), encoded by 1256223_._3_._peg_._1025.
- H2O + Dianteisoheptadecanoylphosphatidylglycerophosphate → Phosphate + H+ + Dianteisoheptadecanoylphosphatidylglycerol in the cytosol. anteisoheptadecanoyl-Phosphatidylglycerophosphate phosphohydrolase (EC 3.1.3.27), no gene assigned.
- 2 Dianteisoheptadecanoylphosphatidylglycerol → Glycerol + Anteisoheptadecanoylcardiolipin (B. subtilis) in the cytosol. anteisoheptadecanoyl-cardiolipin synthase, no gene assigned.
- H2O + Glycerophosphoglycerol ⇌ H+ + Glycerol-3-phosphate + Glycerol in the cytosol. Glycerophosphodiester phosphodiesterase (Glycerophosphoglycerol) (EC 3.1.4.46), encoded by 1256223_._3_._peg_._1629 or 1256223_._3_._peg_._2719.
- Glycerol-3-phosphate + CDP-1,2-diisopentadecanoylglycerol ⇌ CMP + Diisopentadecanoylphosphatidylglycerophosphate in the cytosol. isopentadecanoyl-CDPdiacylglycerol:sn-glycerol-3-phosphate 3-phosphatidyltransferase (EC 2.7.8.5), encoded by 1256223_._3_._peg_._1025.
- Glycerol-3-phosphate + CDP-1,2-dianteisopentadecanoylglycerol ⇌ CMP + Dianteisopentadecanoylphosphatidylglycerophosphate in the cytosol. anteisopentadecanoyl-CDPdiacylglycerol:sn-glycerol-3-phosphate 3-phosphatidyltransferase (EC 2.7.8.5), encoded by 1256223_._3_._peg_._1025.
- Glycerol-3-phosphate + CDP-1,2-dihexadecanoylglycerol ⇌ CMP + Phosphatidylglycerophosphate dihexadecanoyl in the cytosol. Phosphatidylglycerol synthase (n-C16:0) (EC 2.7.8.5), encoded by 1256223_._3_._peg_._1025.
- Glycerol-3-phosphate + CDP-1,2-dioctadec-11-enoylglycerol ⇌ CMP + Phosphatidylglycerophosphate dioctadec-11-enoyl in the cytosol. Phosphatidylglycerol synthase (n-C18:1) (EC 2.7.8.5), encoded by 1256223_._3_._peg_._1025.
- Glycerol-3-phosphate + CDP-1,2-diisohexadecanoylglycerol ⇌ CMP + Diisohexadecanoylphosphatidylglycerophosphate in the cytosol. isohexadecanoyl-CDPdiacylglycerol:sn-glycerol-3-phosphate 3-phosphatidyltransferase (EC 2.7.8.5), encoded by 1256223_._3_._peg_._1025.
- Glycerol-3-phosphate + Menaquinone 8 → Glycerone-phosphate + Menaquinol 8 in the cytosol. glycerol-3-phosphate dehydrogenase (menaquinone-8) (EC 1.1.99.5), encoded by 1256223_._3_._peg_._1847.
- Glycerol-3-phosphate + CDP-1,2-dioctadecanoylglycerol ⇌ CMP + Phosphatidylglycerophosphate dioctadecanoyl in the cytosol. Phosphatidylglycerol synthase (n-C18:0) (EC 2.7.8.5), encoded by 1256223_._3_._peg_._1025.
- Glycerol-3-phosphate + CDP-1,2-ditetradec-7-enoylglycerol ⇌ CMP + Phosphatidylglycerophosphate ditetradec-7-enoyl in the cytosol. Phosphatidylglycerol synthase (n-C14:1) (EC 2.7.8.5), encoded by 1256223_._3_._peg_._1025.
- Glycerol-3-phosphate + CDP-1,2-ditetradecanoylglycerol ⇌ CMP + Phosphatidylglycerophosphate ditetradecanoyl in the cytosol. Phosphatidylglycerol synthase (n-C14:0) (EC 2.7.8.5), encoded by 1256223_._3_._peg_._1025.
- Glycerol-3-phosphate + CDP-1,2-diisoheptadecanoylglycerol ⇌ CMP + Diisoheptadecanoylphosphatidylglycerophosphate in the cytosol. isoheptadecanoyl-CDPdiacylglycerol:sn-glycerol-3-phosphate 3-phosphatidyltransferase (EC 2.7.8.5), encoded by 1256223_._3_._peg_._1025.
- H2O + Diisoheptadecanoylphosphatidylglycerophosphate → Phosphate + H+ + Diisoheptadecanoylphosphatidylglycerol in the cytosol. isoheptadecanoyl-Phosphatidylglycerophosphate phosphohydrolase (EC 3.1.3.27), no gene assigned.
- 2 Diisoheptadecanoylphosphatidylglycerol → Glycerol + Isoheptadecanoylcardiolipin (B. subtilis) in the cytosol. isoheptadecanoyl-cardiolipin synthase, no gene assigned.
- Glycerol-3-phosphate + CDP-1,2-diisotetradecanoylglycerol ⇌ CMP + Diisotetradecanoylphosphatidylglycerophosphate in the cytosol. isotetradecanoyl-CDPdiacylglycerol:sn-glycerol-3-phosphate 3-phosphatidyltransferase (EC 2.7.8.5), encoded by 1256223_._3_._peg_._1025.
- Glycerol-3-phosphate + CDP-1,2-didodecanoylglycerol ⇌ CMP + Phosphatidylglycerophosphate didodecanoyl in the cytosol. Phosphatidylglycerol synthase (n-C12:0) (EC 2.7.8.5), encoded by 1256223_._3_._peg_._1025.
- Glycerol-3-phosphate + CDP-1,2-dihexadec-9-enoylglycerol ⇌ CMP + Phosphatidylglycerophosphate dihexadec-9-enoyl in the cytosol. Phosphatidylglycerol synthase (n-C16:1) (EC 2.7.8.5), encoded by 1256223_._3_._peg_._1025.
- 2 H+ + Glycerol-3-phosphate + ocdca → H2O + 2-octadecanoyl-sn-glycerol 3-phosphate in the cytosol. Lysophospholipase L2 (2-acylglycerophosphotidate, n-C18:0) (EC 3.1.1.5), no gene assigned.
- H+ + ocdca + 2-octadecanoyl-sn-glycerol 3-phosphate → H2O + 1,2-dioctadecanoyl-sn-glycerol 3-phosphate in the cytosol. Phospholipase A1 (phosphatidate, n-C18:0) (periplasm) (EC 3.1.1.32), no gene assigned.
- CTP + 1,2-dioctadecanoyl-sn-glycerol 3-phosphate ⇌ PPi + H+ + CDP-1,2-dioctadecanoylglycerol in the cytosol. CDP-diacylglycerol synthetase (n-C18:0) (EC 2.7.7.41), encoded by 1256223_._3_._peg_._1742.
- ATP + 1,2-Diacyl-sn-glycerol dioctadecanoyl ⇌ ADP + 1,2-dioctadecanoyl-sn-glycerol 3-phosphate in the cytosol. diacylglycerol kinase (n-C18:0) (EC 2.7.1.107), encoded by 1256223_._3_._peg_._1112.
- Glycerol-3-phosphate + fa11coa → CoA + 1-isoheptadecanoyl-sn-glycerol 3-phosphate in the cytosol. isoheptadecanoyl-glycerol-3-phosphate O-acyltransferase (EC 2.3.1.15), no gene assigned.
- fa11coa + 1-isoheptadecanoyl-sn-glycerol 3-phosphate → CoA + H+ + 1,2-diisoheptadecanoyl-sn-glycerol 3-phosphate in the cytosol. isoheptadecanoyl-1-acylglycerol-3-phosphate O-acyltransferase (EC 2.3.1.51), no gene assigned.
- ATP + 1,2-Diisoheptadecanoyl-sn-glycerol ⇌ ADP + 1,2-diisoheptadecanoyl-sn-glycerol 3-phosphate in the cytosol. isoheptadecanoyl-Diacylglycerol kinase (EC 2.7.1.107), encoded by 1256223_._3_._peg_._1112.
- CTP + 1,2-diisoheptadecanoyl-sn-glycerol 3-phosphate ⇌ PPi + H+ + CDP-1,2-diisoheptadecanoylglycerol in the cytosol. isoheptadecanoyl-phosphatidate cytidylyltransferase (EC 2.7.7.41), encoded by 1256223_._3_._peg_._1742.
- L-Serine + CDP-1,2-diisoheptadecanoylglycerol → CMP + 2 H+ + Diisoheptadecanoylphosphatidylserine in the cytosol. isoheptadecanoyl-CDPdiacylglycerol-serine O-phosphatidyltransferase (EC 2.7.8.8), no gene assigned.
- 2 H+ + Diisoheptadecanoylphosphatidylserine → CO2 + Diisoheptadecanoylphosphatidylethanolamine in the cytosol. isoheptadecanoyl-phosphatidylserine decarboxylase (EC 4.1.1.65), no gene assigned.
- Glycerol-3-phosphate + fa12coa → CoA + 1-anteisoheptadecanoyl-sn-glycerol 3-phosphate in the cytosol. anteisoheptadecanoyl-glycerol-3-phosphate O-acyltransferase (EC 2.3.1.15), no gene assigned.
- L-Serine + CDP-1,2-dianteisoheptadecanoylglycerol → CMP + 2 H+ + Dianteisoheptadecanoylphosphatidylserine in the cytosol. anteisoheptadecanoyl-CDPdiacylglycerol-serine O-phosphatidyltransferase (EC 2.7.8.8), no gene assigned.
- 2 H+ + Dianteisoheptadecanoylphosphatidylserine → CO2 + Dianteisoheptadecanoylphosphatidylethanolamine in the cytosol. anteisoheptadecanoyl-phosphatidylserine decarboxylase (EC 4.1.1.65), no gene assigned.
- CoA + 2 H+ + 12-methyl-tetra-decanoyl-ACP ⇌ fa4coa + ACP in the cytosol. 12-methyl-tetra-decanoyl-ACP:[acyl-carrier-protein] transferase (EC 2.3.1.0), encoded by 1256223_._3_._peg_._2594.
- CoA + 2 H+ + 12-methyl-tridecanoyl-ACP ⇌ fa1coa + ACP in the cytosol. 12-methyl-tridecanoyl-ACP:[acyl-carrier-protein] transferase (EC 2.3.1.0), encoded by 1256223_._3_._peg_._2594.
- CoA + 2 H+ + 15-methyl-hexa-decanoyl-ACP ⇌ fa11coa + ACP in the cytosol. 15-methyl-hexa-decanoyl-ACP:[acyl-carrier-protein] transferase (EC 2.3.1.0), encoded by 1256223_._3_._peg_._2594.
- Isovaleryl-CoA + ACP ⇌ CoA + H+ + isovaleryl-ACP in the cytosol. 3-methylbutanoyl-CoA:[acyl-carrier-protein] transferase (EC 2.3.1.0), encoded by 1256223_._3_._peg_._2594.
- Malonyl-acyl-carrierprotein- + isovaleryl-ACP → CO2 + ACP + 5-methyl-3-oxo-hexanoyl-ACP in the cytosol. 3-methylbutanoyl-ACP:malonyl-[acyl-carrier-protein] C-acyltransferase (decarboxylating) (EC 2.3.1.0), encoded by 1256223_._3_._peg_._2592 and 1256223_._3_._peg_._2597.
- NADPH + H+ + 5-methyl-3-oxo-hexanoyl-ACP → NADP + 5-methyl-3-hydroxy-hexanoyl-ACP in the cytosol. 5-methyl-3-oxo-hexanoyl-ACP:NADP+ oxidoreductase (EC 1.1.1.0), no gene assigned.
- 5-methyl-3-hydroxy-hexanoyl-ACP → H2O + 5-methyl-trans-hex-2-enoyl-ACP in the cytosol. 5-methyl-3-hydroxy-hexanoyl-ACP hydro-lyase (EC 4.2.1.0), no gene assigned.
- NADPH + H+ + 5-methyl-trans-hex-2-enoyl-ACP → NADP + 5-methyl-hexanoyl-ACP in the cytosol. 5-methyl-trans-hex-2-enoyl-ACP:NADP+ oxidoreductase (A-specific) (EC 1.3.1.0), no gene assigned.
- Malonyl-acyl-carrierprotein- + 5-methyl-hexanoyl-ACP → CO2 + ACP + 7-methyl-3-oxo-octanoyl-ACP in the cytosol. 5-methyl-hexanoyl-ACP:malonyl-[acyl-carrier-protein] C-acyltransferase (decarboxylating) (EC 2.3.1.0), encoded by 1256223_._3_._peg_._2592 and 1256223_._3_._peg_._2597.
- NADPH + H+ + 7-methyl-3-oxo-octanoyl-ACP → NADP + 7-methyl-3-hydroxy-octanoyl-ACP in the cytosol. 7-methyl-3-oxo-octanoyl-ACP:NADP+ oxidoreductase (EC 1.1.1.0), no gene assigned.
- 7-methyl-3-hydroxy-octanoyl-ACP → H2O + 7-methyl-trans-oct-2-enoyl-ACP in the cytosol. 7-methyl-3-hydroxy-octanoyl-ACP hydro-lyase (EC 4.2.1.0), no gene assigned.
- NADH + H+ + 7-methyl-trans-oct-2-enoyl-ACP → NAD + 7-methyl-octanoyl-ACP in the cytosol. 7-methyl-trans-oct-2-enoyl-ACP:NAD+ oxidoreductase (A-specific) (EC 1.3.1.0), no gene assigned.
- Malonyl-acyl-carrierprotein- + 7-methyl-octanoyl-ACP → CO2 + ACP + 9-methyl-3-oxo-decanoyl-ACP in the cytosol. 7-methyl-octanoyl-ACP:malonyl-[acyl-carrier-protein] C-acyltransferase (decarboxylating) (EC 2.3.1.0), encoded by 1256223_._3_._peg_._2592 and 1256223_._3_._peg_._2597.
- NADPH + H+ + 9-methyl-3-oxo-decanoyl-ACP → NADP + 9-methyl-3-hydroxy-decanoyl-ACP in the cytosol. 9-methyl-3-oxo-decanoyl-ACP:NADP+ oxidoreductase (EC 1.1.1.0), no gene assigned.
- 9-methyl-3-hydroxy-decanoyl-ACP → H2O + 9-methyl-trans-dec-2-enoyl-ACP in the cytosol. 9-methyl-3-hydroxy-decanoyl-ACP hydro-lyase (EC 4.2.1.0), no gene assigned.
- NADPH + H+ + 9-methyl-trans-dec-2-enoyl-ACP → NADP + 9-methyl-decanoyl-ACP in the cytosol. 9-methyl-trans-dec-2-enoyl-ACP:NADP+ oxidoreductase (A-specific) (EC 1.3.1.0), no gene assigned.
- Malonyl-acyl-carrierprotein- + 9-methyl-decanoyl-ACP → CO2 + ACP + 11-methyl-3-oxo-dodecanoyl-ACP in the cytosol. 9-methyl-decanoyl-ACP:malonyl-[acyl-carrier-protein] C-acyltransferase (decarboxylating) (EC 2.3.1.0), encoded by 1256223_._3_._peg_._2592 and 1256223_._3_._peg_._2597.
- NADPH + H+ + 11-methyl-3-oxo-dodecanoyl-ACP → NADP + 11-methyl-3-hydroxy-dodecanoyl-ACP in the cytosol. 11-methyl-3-oxo-dodecanoyl-ACP:NADP+ oxidoreductase (EC 1.1.1.0), no gene assigned.
- 11-methyl-3-hydroxy-dodecanoyl-ACP → H2O + 11-methyl-trans-dodec-2-enoyl-ACP in the cytosol. 11-methyl-3-hydroxy-dodecanoyl-ACP hydro-lyase (EC 4.2.1.0), no gene assigned.
- NADH + H+ + 11-methyl-trans-dodec-2-enoyl-ACP → NAD + 11-methyl-dodecanoyl-ACP in the cytosol. 11-methyl-trans-dodec-2-enoyl-ACP:NAD+ oxidoreductase (A-specific) (EC 1.3.1.0), no gene assigned.
- Malonyl-acyl-carrierprotein- + 11-methyl-dodecanoyl-ACP → CO2 + ACP + 13-methyl-3-oxo-tetra-decanoyl-ACP in the cytosol. 11-methyl-dodecanoyl-ACP:malonyl-[acyl-carrier-protein] C-acyltransferase (decarboxylating) (EC 2.3.1.0), encoded by 1256223_._3_._peg_._2592 and 1256223_._3_._peg_._2597.
- NADPH + H+ + 13-methyl-3-oxo-tetra-decanoyl-ACP → NADP + 13-methyl-3-hydroxy-tetra-decanoyl-ACP in the cytosol. 13-methyl-3-oxo-tetra-decanoyl-ACP:NADP+ oxidoreductase (EC 1.1.1.0), no gene assigned.
- 13-methyl-3-hydroxy-tetra-decanoyl-ACP → H2O + 13-methyl-trans-tetra-dec-2-enoyl-ACP in the cytosol. 13-methyl-3-hydroxy-tetra-decanoyl-ACP hydro-lyase (EC 4.2.1.0), no gene assigned.
- NADH + H+ + 13-methyl-trans-tetra-dec-2-enoyl-ACP → NAD + 13-methyl-tetra-decanoyl-ACP in the cytosol. 13-methyl-trans-tetra-dec-2-enoyl-ACP:NAD+ oxidoreductase (A-specific) (EC 1.3.1.0), no gene assigned.
- Malonyl-acyl-carrierprotein- + 13-methyl-tetra-decanoyl-ACP → CO2 + ACP + 15-methyl-3-oxo-hexa-decanoyl-ACP in the cytosol. 13-methyl-tetra-decanoyl-ACP:malonyl-[acyl-carrier-protein] C-acyltransferase (decarboxylating) (EC 2.3.1.0), encoded by 1256223_._3_._peg_._2592 and 1256223_._3_._peg_._2597.
- NADPH + H+ + 15-methyl-3-oxo-hexa-decanoyl-ACP → NADP + 15-methyl-3-hydroxy-hexa-decanoyl-ACP in the cytosol. 15-methyl-3-oxo-hexa-decanoyl-ACP:NADP+ oxidoreductase (EC 1.1.1.0), no gene assigned.
- 15-methyl-3-hydroxy-hexa-decanoyl-ACP → H2O + 15-methyl-trans-hexa-dec-2-enoyl-ACP in the cytosol. 15-methyl-3-hydroxy-hexa-decanoyl-ACP hydro-lyase (EC 4.2.1.0), no gene assigned.
- NADH + H+ + 15-methyl-trans-hexa-dec-2-enoyl-ACP → NAD + 15-methyl-hexa-decanoyl-ACP in the cytosol. 15-methyl-trans-hexa-dec-2-enoyl-ACP:NAD+ oxidoreductase (A-specific) (EC 1.3.1.0), no gene assigned.
- NADPH + H+ + 4-methyl-3-oxo-hexanoyl-ACP → NADP + 4-methyl-3-hydroxy-hexanoyl-ACP in the cytosol. 4-methyl-3-oxo-hexanoyl-ACP:NADP+ oxidoreductase (EC 1.1.1.0), no gene assigned.
- 4-methyl-3-hydroxy-hexanoyl-ACP → H2O + 4-methyl-trans-hex-2-enoyl-ACP in the cytosol. 4-methyl-3-hydroxy-hexanoyl-ACP hydro-lyase (EC 4.2.1.0), no gene assigned.
- NADPH + H+ + 4-methyl-trans-hex-2-enoyl-ACP → NADP + 4-methyl-hexanoyl-ACP in the cytosol. 4-methyl-trans-hex-2-enoyl-ACP:NADP+ oxidoreductase (A-specific) (EC 1.3.1.0), no gene assigned.
- Malonyl-acyl-carrierprotein- + 4-methyl-hexanoyl-ACP → CO2 + ACP + 6-methyl-3-oxo-octanoyl-ACP in the cytosol. 4-methyl-hexanoyl-ACP:malonyl-[acyl-carrier-protein] C-acyltransferase (decarboxylating) (EC 2.3.1.0), encoded by 1256223_._3_._peg_._2592 and 1256223_._3_._peg_._2597.
- NADPH + H+ + 6-methyl-3-oxo-octanoyl-ACP → NADP + 6-methyl-3-hydroxy-octanoyl-ACP in the cytosol. 6-methyl-3-oxo-octanoyl-ACP:NADP+ oxidoreductase (EC 1.1.1.0), no gene assigned.
- 6-methyl-3-hydroxy-octanoyl-ACP → H2O + 6-methyl-trans-oct-2-enoyl-ACP in the cytosol. 6-methyl-3-hydroxy-octanoyl-ACP hydro-lyase (EC 4.2.1.0), no gene assigned.
- NADH + H+ + 6-methyl-trans-oct-2-enoyl-ACP → NAD + 6-methyl-octanoyl-ACP in the cytosol. 6-methyl-trans-oct-2-enoyl-ACP:NAD+ oxidoreductase (A-specific) (EC 1.3.1.0), no gene assigned.
- Malonyl-acyl-carrierprotein- + 6-methyl-octanoyl-ACP → CO2 + ACP + 8-methyl-3-oxo-decanoyl-ACP in the cytosol. 6-methyl-octanoyl-ACP:malonyl-[acyl-carrier-protein] C-acyltransferase (decarboxylating) (EC 2.3.1.0), encoded by 1256223_._3_._peg_._2592 and 1256223_._3_._peg_._2597.
- NADPH + H+ + 8-methyl-3-oxo-decanoyl-ACP → NADP + 8-methyl-3-hydroxy-decanoyl-ACP in the cytosol. 8-methyl-3-oxo-decanoyl-ACP:NADP+ oxidoreductase (EC 1.1.1.0), no gene assigned.
- 8-methyl-3-hydroxy-decanoyl-ACP → H2O + 8-methyl-trans-dec-2-enoyl-ACP in the cytosol. 8-methyl-3-hydroxy-decanoyl-ACP hydro-lyase (EC 4.2.1.0), no gene assigned.
- NADPH + H+ + 8-methyl-trans-dec-2-enoyl-ACP → NADP + 8-methyl-decanoyl-ACP in the cytosol. 8-methyl-trans-dec-2-enoyl-ACP:NADP+ oxidoreductase (A-specific) (EC 1.3.1.0), no gene assigned.
- Malonyl-acyl-carrierprotein- + 8-methyl-decanoyl-ACP → CO2 + ACP + 10-methyl-3-oxo-dodecanoyl-ACP in the cytosol. 8-methyl-decanoyl-ACP:malonyl-[acyl-carrier-protein] C-acyltransferase (decarboxylating) (EC 2.3.1.0), encoded by 1256223_._3_._peg_._2592 and 1256223_._3_._peg_._2597.
- NADPH + H+ + 10-methyl-3-oxo-dodecanoyl-ACP → NADP + 10-methyl-3-hydroxy-dodecanoyl-ACP in the cytosol. 10-methyl-3-oxo-dodecanoyl-ACP:NADP+ oxidoreductase (EC 1.1.1.0), no gene assigned.
- 10-methyl-3-hydroxy-dodecanoyl-ACP → H2O + 10-methyl-trans-dodec-2-enoyl-ACP in the cytosol. 10-methyl-3-hydroxy-dodecanoyl-ACP hydro-lyase (EC 4.2.1.0), no gene assigned.
- NADPH + H+ + 10-methyl-trans-dodec-2-enoyl-ACP → NADP + 10-methyl-dodecanoyl-ACP in the cytosol. 10-methyl-trans-dodec-2-enoyl-ACP:NADP+ oxidoreductase (A-specific) (EC 1.3.1.0), no gene assigned.
- Malonyl-acyl-carrierprotein- + 10-methyl-dodecanoyl-ACP → CO2 + ACP + 12-methyl-3-oxo-tetra-decanoyl-ACP in the cytosol. 10-methyl-dodecanoyl-ACP:malonyl-[acyl-carrier-protein] C-acyltransferase (decarboxylating) (EC 2.3.1.0), encoded by 1256223_._3_._peg_._2592 and 1256223_._3_._peg_._2597.
- NADPH + H+ + 12-methyl-3-oxo-tetra-decanoyl-ACP → NADP + 12-methyl-3-hydroxy-tetra-decanoyl-ACP in the cytosol. 12-methyl-3-oxo-tetra-decanoyl-ACP:NADP+ oxidoreductase (EC 1.1.1.0), no gene assigned.
- 12-methyl-3-hydroxy-tetra-decanoyl-ACP → H2O + 12-methyl-trans-tetra-dec-2-enoyl-ACP in the cytosol. 12-methyl-3-hydroxy-tetra-decanoyl-ACP hydro-lyase (EC 4.2.1.0), no gene assigned.
- NADPH + H+ + 12-methyl-trans-tetra-dec-2-enoyl-ACP → NADP + 12-methyl-tetra-decanoyl-ACP in the cytosol. 12-methyl-trans-tetra-dec-2-enoyl-ACP:NADP+ oxidoreductase (A-specific) (EC 1.3.1.0), no gene assigned.
- Malonyl-acyl-carrierprotein- + 12-methyl-tetra-decanoyl-ACP → CO2 + ACP + 14-methyl-3-oxo-hexa-decanoyl-ACP in the cytosol. 12-methyl-tetra-decanoyl-ACP:malonyl-[acyl-carrier-protein] C-acyltransferase (decarboxylating) (EC 2.3.1.0), encoded by 1256223_._3_._peg_._2592 and 1256223_._3_._peg_._2597.
- NADPH + H+ + 14-methyl-3-oxo-hexa-decanoyl-ACP → NADP + 14-methyl-3-hydroxy-hexa-decanoyl-ACP in the cytosol. 14-methyl-3-oxo-hexa-decanoyl-ACP:NADP+ oxidoreductase (EC 1.1.1.0), no gene assigned.
- 14-methyl-3-hydroxy-hexa-decanoyl-ACP → H2O + 14-methyl-trans-hexa-dec-2-enoyl-ACP in the cytosol. 14-methyl-3-hydroxy-hexa-decanoyl-ACP hydro-lyase (EC 4.2.1.0), no gene assigned.
- NADH + H+ + 14-methyl-trans-hexa-dec-2-enoyl-ACP → NAD + 14-methyl-hexa-decanoyl-ACP in the cytosol. 14-methyl-trans-hexa-dec-2-enoyl-ACP:NAD+ oxidoreductase (A-specific) (EC 1.3.1.0), no gene assigned.
- → DNA replication in the cytosol. DNA replication, encoded by (1256223_._3_._peg_._1448 or 1256223_._3_._peg_._1450) and (1256223_._3_._peg_._2178 or 1256223_._3_._peg_._925) and (1256223_._3_._peg_._453 or 1256223_._3_._peg_._454) and 1256223_._3_._peg_._1373 and 1256223_._3_._peg_._1379 and 1256223_._3_._peg_._1453 and 1256223_._3_._peg_._1454 and 1256223_._3_._peg_._1458 and 1256223_._3_._peg_._1459 and 1256223_._3_._peg_._1692 and 1256223_._3_._peg_._1714 and 1256223_._3_._peg_._2095 and 1256223_._3_._peg_._2127 and 1256223_._3_._peg_._2134 and 1256223_._3_._peg_._2135 and 1256223_._3_._peg_._2145 and 1256223_._3_._peg_._2235 and 1256223_._3_._peg_._455 and 1256223_._3_._peg_._462.
- ATP + Guanidinoethyl methyl phosphate ⇌ ADP + H+ + N'-Phosphoguanidinoethyl methyl phosphate in the cytosol. ATP:guanidinoethyyl-methyl-phosphate phosphotransferase (EC 2.7.3.7), encoded by 1256223_._3_._peg_._149.
- ATP + H+ + ribose-5-phosphate ⇌ ADP + Ribose 1,5-bisphosphate in the cytosol. ATP:D-ribose-5-phosphate 1-phosphotransferase (EC 2.7.1.18), encoded by 1256223_._3_._peg_._2429.
- 24 UDP-glucose + Isopentadecanoyllipoteichoic acid (n=24), linked, unsubstituted ⇌ 24 UDP + Isopentadecanoyllipoteichoic acid (n=24), linked, glucose substituted in the cytosol. isopentadecanoyl-lipoteichoic acid synthesis (n=24), linked, glucose substituted (EC 2.4.1.52), encoded by 1256223_._3_._peg_._1053 or 1256223_._3_._peg_._1054.
- CMP-N-acetylneuraminate + GT1a ⇌ CMP + H+ + GQ1 in the cytosol. rxn03463 (EC 2.4.99.8), encoded by 1256223_._3_._peg_._1681.
- Neu5Ac + GT1b ⇌ H2O + GQ1 in the cytosol. Acylneuraminyl hydrolase (EC 3.2.1.18), encoded by 1256223_._3_._peg_._605 or 1256223_._3_._peg_._94.
- ATP + Nucleoside phosphate ⇌ ADP + NDP in the cytosol. ATP:nucleoside-phosphate phosphotransferase (EC 2.7.4.4), encoded by 1256223_._3_._peg_._1689.
- 24 ATP + 24 D-Alanine + Myristoyllipoteichoic acid (n=24), linked, unsubstituted → 24 PPi + 24 AMP + 50 H+ + Myristoyllipoteichoic acid (n=24), linked, D-alanine substituted in the cytosol. myristoyl-lipoteichoic acid synthesis (n=24), unlinked, D-alanine substituted, encoded by 1256223_._3_._peg_._793.
- ATP + 1,2-Diacyl-sn-glycerol ditetradec-7-enoyl ⇌ ADP + 1,2-ditetradec-7-enoyl-sn-glycerol 3-phosphate in the cytosol. diacylglycerol kinase (n-C14:1) (EC 2.7.1.107), encoded by 1256223_._3_._peg_._1112.
- CTP + 1,2-ditetradec-7-enoyl-sn-glycerol 3-phosphate ⇌ PPi + H+ + CDP-1,2-ditetradec-7-enoylglycerol in the cytosol. CDP-diacylglycerol synthetase (n-C14:1) (EC 2.7.7.41), encoded by 1256223_._3_._peg_._1742.
- H2S2O3 + O-Acetyl-L-serine + trdrd → Acetate + H+ + Sulfite + L-Cysteine + trdox in the cytosol. O3-acetyl-L-serine:thiosulfate 2-amino-2-carboxyethyltransferase (reducing, L-cysteine-forming) (EC 2.5.1.47, 2.5.1.49), encoded by 1256223_._3_._peg_._1833.
- Citrate ⇌ Acetate + Oxaloacetate in the cytosol. citrate oxaloacetate-lyase (forming acetate from the pro-S carboxymethyl group of citrate) (EC 4.1.3.6), encoded by 1256223_._3_._peg_._206 or 1256223_._3_._peg_._205 or 1256223_._3_._peg_._207.
- NAD + (R)-Mandelate ⇌ NADH + H+ + Benzoylformate in the cytosol. rxn02687 (EC 1.1.1.379, 1.2.1.-), encoded by 1256223_._3_._peg_._1433.